Cardiolipin Biosynthesis CL(a-13:0/i-20:0/i-15:0/i-13:0) (SMP0048003, PW048909)

Organism: Homo sapiens
Category: Disease

Summary:
Cardiolipin (CL) is an important component of the inner mitochondrial membrane where it constitutes about 20% of the total lipid composition. It is essential for the optimal function of numerous enzymes that are involved in mitochondrial energy metabolism. (Wikipedia) Cardiolipin biosynthesis occurs mainly in the mitochondria, but there also exists an alternative synthesis route for CDP-diacylglycerol that takes place in the endoplasmic reticulum. This second route may supplement this pathway. All membrane-localized enzymes are coloured dark green in the image. First, dihydroxyacetone phosphate (or glycerone phosphate) from glycolysis is used by the cytosolic enzyme glycerol-3-phosphate dehydrogenase [NAD(+)] to synthesize sn-glycerol 3-phosphate. Second, the mitochondrial outer membrane enzyme glycerol-3-phosphate acyltransferase esterifies an acyl-group to the sn-1 position of sn-glycerol 3-phosphate to form 1-acyl-sn-glycerol 3-phosphate (lysophosphatidic acid or LPA). Third, the enzyme 1-acyl-sn-glycerol-3-phosphate acyltransferase converts LPA into phosphatidic acid (PA or 1,2-diacyl-sn-glycerol 3-phosphate) by esterifying an acyl-group to the sn-2 position of the glycerol backbone. PA is then transferred to the inner mitochondrial membrane to continue cardiolipin synthesis. Fourth, magnesium-dependent phosphatidate cytidylyltransferase catalyzes the conversion of PA into CDP-diacylglycerol. Fifth, CDP-diacylglycerol--glycerol-3-phosphate 3-phosphatidyltransferase synthesizes phosphatidylglycerophosphate (PGP). Sixth, phosphatidylglycerophosphatase and protein-tyrosine phosphatase dephosphorylates PGP to form phosphatidylglycerol (PG). Last, cardiolipin synthase catalyzes the synthesis of cardiolipin by transferring a phosphatidyl group from a second CDP-diacylglycerol to PG. It requires a divalent metal cation cofactor. Newly synthesized cardiolipins undergo remodeling, a process carried out by the enzyme tafazzin. A mutated tafazzin gene disrupts this post-synthetic remodeling and causes Barth syndrome (BTHS), an X-linked human disease (PMID: 16973164). BTHS patients seem to lack acyl specificity and consequently, many potential cardiolipin species can exist (PMID: 16226238).

Proteins:
Phosphatidate cytidylyltransferase 2 (CDS2, O95674); Cardiolipin synthase (CRLS1, Q9UJA2); CDP-diacylglycerol--glycerol-3-phosphate 3-phosphatidyltransferase, mitochondrial (PGS1, Q32NB8); Glycerol-3-phosphate acyltransferase 1, mitochondrial (GPAM, Q9HCL2); Glycerol-3-phosphate dehydrogenase [NAD(+)], cytoplasmic (GPD1, P21695); Phosphatidylglycerophosphatase and protein-tyrosine phosphatase 1 (PTPMT1, Q8WUK0); 1-acyl-sn-glycerol-3-phosphate acyltransferase epsilon (AGPAT5, Q9NUQ2)

Metabolites:
Anteisotridecanoyl-CoA; CDP-DG(a-13:0/i-20:0); CDP-DG(i-15:0/i-13:0); CL(a-13:0/i-20:0/i-15:0/i-13:0); Coenzyme A; Cytidine monophosphate; Cytidine triphosphate; Dihydroxyacetone phosphate; Glycerol 3-phosphate; Hydrogen Ion; Isoeicosanoyl-CoA; LPA(a-13:0/0:0); NAD; NADH; PA(a-13:0/i-20:0); PG(a-13:0/i-20:0); PGP(a-13:0/i-20:0); Phosphate; Pyrophosphate; Water

Reactions and transport:
1. NADH + Dihydroxyacetone phosphate + Hydrogen Ion => NAD + Glycerol 3-phosphate; catalyst: Glycerol-3-phosphate dehydrogenase [NAD(+)], cytoplasmic (GPD1)
2. Anteisotridecanoyl-CoA + Glycerol 3-phosphate => Coenzyme A + LPA(a-13:0/0:0); catalyst: Glycerol-3-phosphate acyltransferase 1, mitochondrial (GPAM)
3. LPA(a-13:0/0:0) + Isoeicosanoyl-CoA => Coenzyme A + PA(a-13:0/i-20:0); catalyst: 1-acyl-sn-glycerol-3-phosphate acyltransferase epsilon (AGPAT5)
4. Cytidine triphosphate + PA(a-13:0/i-20:0) => CDP-DG(a-13:0/i-20:0) + Pyrophosphate; catalyst: Phosphatidate cytidylyltransferase 2 (CDS2); EC 2.7.7.41
5. CDP-DG(a-13:0/i-20:0) + Glycerol 3-phosphate => Cytidine monophosphate + PGP(a-13:0/i-20:0); catalyst: CDP-diacylglycerol--glycerol-3-phosphate 3-phosphatidyltransferase, mitochondrial (PGS1); EC 2.7.8.5
6. Water + PGP(a-13:0/i-20:0) => PG(a-13:0/i-20:0) + Phosphate; catalyst: Phosphatidylglycerophosphatase and protein-tyrosine phosphatase 1 (PTPMT1)
7. PG(a-13:0/i-20:0) + CDP-DG(i-15:0/i-13:0) => Cytidine monophosphate + CL(a-13:0/i-20:0/i-15:0/i-13:0); catalyst: Cardiolipin synthase (CRLS1)

Linked pathways:
Glycolysis via Dihydroxyacetone phosphate

References:
PMID 16678169, PMID 21173190, PMID 22409430, PMID 18238778, PMID 16460752, PMID 24549054, PMID 7772607, PMID 14702039, PMID 17974005